A KEGG organism pathway
Organism: Streptomyces sp. YIM 121038 (Prokaryotes > Bacteria > Actinomycetota > Streptomyces)
Genes are placed on KEGG's reference pathway by orthology. The organism may not use every step.

Reaction sequence 1 (genes listed for only part of it):
Step 1: D-Glucose 1-phosphate => ADP-glucose. ATP + D-Glucose 1-phosphate <=> Diphosphate + ADP-glucose (R00948, EC 2.7.7.27). Catalysed by glucose-1-phosphate adenylyltransferase: glgC (C9F11_34320).
Step 2: ADP-glucose => Amylose. Reaction R02421. No gene is listed for this step.
Step 3: Amylose <=> Starch (R02110, EC 2.4.1.18). Catalysed by 1,4-alpha-glucan branching enzyme: glgB (C9F11_28180).
Step 4: Starch => Maltodextrin. Starch + n H2O <=> (n+1) Maltodextrin (R11261, EC 3.2.1.68). Catalysed by isoamylase: glgX1 (C9F11_28265), glgX2 (C9F11_30970).
Step 5: Maltodextrin <=> 1-alpha-D-[(1->4)-alpha-D-Glucosyl](n-1)-alpha-D-glucopyranoside (R01824, EC 5.4.99.15). Catalysed by (1->4)-alpha-D-glucan 1-alpha-D-glucosylmutase: treY (C9F11_30960).
Step 6: 1-alpha-D-[(1->4)-alpha-D-Glucosyl](n-1)-alpha-D-glucopyranoside => alpha,alpha-Trehalose. 1-alpha-D-[(1->4)-alpha-D-Glucosyl](n-1)-alpha-D-glucopyranoside + H2O <=> alpha,alpha-Trehalose + Maltodextrin (R11256, EC 3.2.1.141). Catalysed by maltooligosyltrehalose trehalohydrolase: treZ (C9F11_30945).

Further reactions:
- D-Glucose 1-phosphate => UDP-glucose. UTP + D-Glucose 1-phosphate <=> Diphosphate + UDP-glucose (R00289, EC 2.7.7.9). Catalysed by UTP--glucose-1-phosphate uridylyltransferase: gtaB1 (C9F11_00425), gtaB2 (C9F11_17565), gtaB3 (C9F11_42255).
- Starch => D-Glucose 1-phosphate. Starch + Orthophosphate <=> Amylose + D-Glucose 1-phosphate (R02111, EC 2.4.1.1). Catalysed by glycogen phosphorylase: malP (C9F11_28230); 4-alpha-glucanotransferase: malQ (C9F11_14925).
- D-Glucose 1-phosphate => CDP-glucose. CTP + D-Glucose 1-phosphate <=> Diphosphate + CDP-glucose (R00956, EC 2.7.7.33). Catalysed by glucose-1-phosphate cytidylyltransferase: rfbF1 (C9F11_00655).
- D-Glucose => D-Glucose 6-phosphate. ATP + D-Glucose <=> ADP + D-Glucose 6-phosphate (R00299, EC 2.7.1.2). Catalysed by glucokinase: glkA1 (C9F11_11945), glkA2 (C9F11_18850), glkA3 (C9F11_31915), nanK (C9F11_37150), glkA5 (C9F11_38875).
- D-Glucose 6-phosphate <=> D-Fructose 6-phosphate (R00771, EC 5.3.1.9). Catalysed by glucose-6-phosphate isomerase: pgi1 (C9F11_10845), pgi2 (C9F11_39140).
- UDP-glucose + D-Glucose 6-phosphate => alpha,alpha'-Trehalose 6-phosphate. UDP-glucose + alpha-D-Glucose 6-phosphate <=> UDP + alpha,alpha'-Trehalose 6-phosphate (R02737, EC 2.4.1.15). Catalysed by trehalose 6-phosphate synthase: otsA (C9F11_18825).
- alpha,alpha'-Trehalose 6-phosphate => alpha,alpha-Trehalose. alpha,alpha'-Trehalose 6-phosphate + H2O <=> alpha,alpha-Trehalose + Orthophosphate (R02778, EC 3.1.3.12). Catalysed by trehalose 6-phosphate phosphatase: otsB (C9F11_18830).
- alpha,alpha-Trehalose => alpha,alpha'-Trehalose 6-phosphate. alpha,alpha-Trehalose + Protein N(pi)-phospho-L-histidine <=> alpha,alpha'-Trehalose 6-phosphate + Protein histidine (R02780, EC 2.7.1.201). Catalysed by sugar PTS system EIIA component: crr (C9F11_07215).
- D-Glucose 1-phosphate + ADP-glucose => alpha-Maltose 1-phosphate. ADP-glucose + D-Glucose 1-phosphate <=> ADP + alpha-Maltose 1-phosphate (R11530, EC 2.4.1.342). Catalysed by alpha-maltose-1-phosphate synthase: glgA2 (C9F11_34315).
- alpha-Maltose 1-phosphate => Amylose. alpha-Maltose 1-phosphate + Amylose(n) <=> Orthophosphate + Amylose(n+2) (R09994, EC 2.4.99.16). Catalysed by starch synthase (maltosyl-transferring): glgE1 (C9F11_28195).
- Cellobiose => D-Glucose. Cellobiose + H2O <=> 2 D-Glucose (R00306, EC 3.2.1.21). Catalysed by beta-glucosidase: bglX (C9F11_34075); beta-glucosidase: bglA2 (C9F11_14195), C9F11_15505.
- 6-Phospho-beta-D-glucosyl-(1,4)-D-glucose => D-Glucose 6-phosphate + D-Glucose. 6-Phospho-beta-D-glucosyl-(1,4)-D-glucose + H2O <=> D-Glucose + D-Glucose 6-phosphate (R00839, EC 3.2.1.86). Catalysed by 6-phospho-beta-glucosidase: licH (C9F11_14970), aglB (C9F11_32850).
- Cellulose => Cellodextrin. Cellulose + H2O <=> Cellulose + Cellodextrin (R11307, EC 3.2.1.4). Catalysed by endoglucanase: casA (C9F11_07625), cenA1 (C9F11_11150), cenA2 (C9F11_15725), cenA3 (C9F11_28000).
- Cellodextrin => Cellobiose + D-Glucose. Cellodextrin + (n-2) H2O <=> (n-2) D-Glucose + Cellobiose (R02887, EC 3.2.1.21). Catalysed by beta-glucosidase: bglX; beta-glucosidase: bglA2, C9F11_15505.
- Cellodextrin <=> Cellobiose (R11308, EC 3.2.1.4). Catalysed by endoglucanase: casA, cenA1, cenA2, cenA3.
- Starch <=> Dextrin + Maltose (R02112, EC 3.2.1.1). Catalysed by alpha-amylase: aml (C9F11_05585); maltose alpha-D-glucosyltransferase / alpha-amylase: treS1 (C9F11_00445), treS2 (C9F11_28190), treS3 (C9F11_42235).
- Maltose => D-Glucose. Maltose + H2O <=> 2 D-Glucose (R00028, EC 3.2.1.20). Catalysed by alpha-glucosidase: malL1 (C9F11_05595), yicI (C9F11_07240), malL2 (C9F11_12505).
- Maltose <=> alpha,alpha-Trehalose (R01557, EC 5.4.99.16). Catalysed by maltose alpha-D-glucosyltransferase / alpha-amylase: treS1, treS2, treS3.
- Maltose => Maltose 6'-phosphate. Protein N(pi)-phospho-L-histidine + Maltose <=> Protein histidine + Maltose 6'-phosphate (R04111, EC 2.7.1.208). Catalysed by sugar PTS system EIIA component: crr.
- Maltose => D-Glucose + Amylose. Amylose + n D-Glucose <=> n Maltose (R05196, EC 2.4.1.25). Catalysed by 4-alpha-glucanotransferase: malQ.
- Maltose => alpha-Maltose 1-phosphate. ATP + Maltose <=> ADP + alpha-Maltose 1-phosphate (R09945, EC 2.7.1.175). Catalysed by maltokinase: mak (C9F11_28185).
- Maltodextrin => Maltose. Maltodextrin + H2O <=> Maltose (R11262, EC 3.2.1.1). Catalysed by alpha-amylase: aml; maltose alpha-D-glucosyltransferase / alpha-amylase: treS1, treS2, treS3.
- Sucrose => D-Glucose + D-Fructose. Sucrose + H2O <=> D-Fructose + D-Glucose (R00801, EC 3.2.1.20). Catalysed by alpha-glucosidase: malL1, yicI, malL2.
- D-Fructose => D-Fructose 6-phosphate. ATP + D-Fructose <=> ADP + D-Fructose 6-phosphate (R00760, EC 2.7.1.4). Catalysed by fructokinase: kdgK1 (C9F11_10920).
- beta-D-Glucoside => D-Glucose. beta-D-Glucoside + H2O <=> D-Glucose + ROH (R03527, EC 3.2.1.21). Catalysed by beta-glucosidase: bglX; beta-glucosidase: bglA2, C9F11_15505.

Name of this pathway: Starch and sucrose metabolism - Streptomyces sp. YIM 121038
KEGG pathway styi00500
Class: Metabolism > Carbohydrate metabolism
